GCF_964239495.1 (pascalaldo/bigg_models_data): Purine metabolism
Organism: an organism or community that the file does not name
8 reactions and 4 genes.
The model file names no subsystems; reactions are grouped by the subsystem or pathway that their identifiers have in BiGG, VMH, KEGG or MetaCyc, so a group may be only a fragment of its pathway.

- DGDP + H+ + Phosphoenolpyruvate -> DGTP + Pyruvate in the cytosol. DGTP:pyruvate 2-O-phosphotransferase, cytosol (EC 2.7.1.40), encoded by CLOINNGCF_964239495_13255.
- ATP + Reduced FMN -> DATP + FMN C17H19N4O9P + H2O in the cytosol. ANTDR, encoded by CLOINNGCF_964239495_09935.
- Allantoate + H2O <-> (-)-Ureidoglycolate + Urea in the cytosol. ATAH_1, no gene assigned.
- ATP + GTP + 6 H+ -> AMP + PppGpp in the cytosol. GDPDPKE, encoded by CLOINNGCF_964239495_02190.
- H2O + PppGpp -> GTP + 7 H+ + Diphosphate in the cytosol. PPGPPDPE, encoded by CLOINNGCF_964239495_02190.
- ATP + IDP <-> ADP + ITP in the cytosol. Nucleoside diphosphate kinase  ATPIDP (EC 2.7.4.6), encoded by CLOINNGCF_964239495_16490.
- Reduced FMN + GTP -> DGTP + FMN C17H19N4O9P + H2O in the cytosol. RNTR2_2, encoded by CLOINNGCF_964239495_09935.
- DADP + H+ + Phosphoenolpyruvate -> DATP + Pyruvate in the cytosol. DATP:pyruvate O2-phosphotransferase Purine metabolism EC:2.7.1.40, encoded by CLOINNGCF_964239495_13255.

Genes: CLOINNGCF_964239495_13255, CLOINNGCF_964239495_09935, CLOINNGCF_964239495_02190, CLOINNGCF_964239495_16490